Cardiolipin Biosynthesis CL(22:5(4Z,7Z,10Z,13Z,16Z)/18:1(9Z)/18:0/18:0) (SMP0700605)

Organism: Rattus norvegicus
Category: Metabolite Pathway / Metabolic
Propagated by homology from SMP0241277

Description:
Cardiolipin (CL) is an important component of the inner mitochondrial membrane where it constitutes about 20% of the total lipid composition. It is essential for the optimal function of numerous enzymes that are involved in mitochondrial energy metabolism (Wikipedia). Cardiolipin biosynthesis occurs mainly in the mitochondria, but there also exists an alternative synthesis route for CDP-diacylglycerol that takes place in the endoplasmic reticulum. This second route may supplement this pathway. All membrane-localized enzymes are coloured dark green in the image. First, dihydroxyacetone phosphate (or glycerone phosphate) from glycolysis is used by the cytosolic enzyme glycerol-3-phosphate dehydrogenase [NAD(+)] to synthesize sn-glycerol 3-phosphate. Second, the mitochondrial outer membrane enzyme glycerol-3-phosphate acyltransferase esterifies an acyl-group to the sn-1 position of sn-glycerol 3-phosphate to form 1-acyl-sn-glycerol 3-phosphate (lysophosphatidic acid or LPA). Third, the enzyme 1-acyl-sn-glycerol-3-phosphate acyltransferase converts LPA into phosphatidic acid (PA or 1,2-diacyl-sn-glycerol 3-phosphate) by esterifying an acyl-group to the sn-2 position of the glycerol backbone. PA is then transferred to the inner mitochondrial membrane to continue cardiolipin synthesis. Fourth, magnesium-dependent phosphatidate cytidylyltransferase catalyzes the conversion of PA into CDP-diacylglycerol. Fifth, CDP-diacylglycerol--glycerol-3-phosphate 3-phosphatidyltransferase synthesizes phosphatidylglycerophosphate (PGP). Sixth, phosphatidylglycerophosphatase and protein-tyrosine phosphatase dephosphorylates PGP to form phosphatidylglycerol (PG). Last, cardiolipin synthase catalyzes the synthesis of cardiolipin by transferring a phosphatidyl group from a second CDP-diacylglycerol to PG. It requires a divalent metal cation cofactor.

References:
PMID 15057822, PMID 22673903, PMID 15489334, PMID 15632090